Pentose and glucuronate interconversions in Acinetobacter baumannii AB 2008 23 01 01 7
Subsystem of AGORA2 Acinetobacter baumannii AB 2008 23 01 01 7, a genome-scale metabolic model of Acinetobacter baumannii AB 2008 23 01 01 7, version 2.01. It holds 4 reactions and 7 genes.

reaction | equation | compartment | EC | gene rule | PMID
2,5-dioxopentanoate:NADP+ 5-oxidoreductase | 2,5-Dioxopentanoate + H2O + NADP+ ⇌ 2-Oxoglutarate + 2 H+ + NADPH | cytosol | 1.2.1.3, 1.2.1.26 | B757_RS0109830 or B757_RS0106705 or B757_RS0112595 or B757_RS0114370 | -
arabinose-5-phosphate isomerase | D-ribulose 5-phosphate(2-) ⇌ D-Arabinose 5-phosphate | cytosol | 5.3.1.13 | B757_RS0100510 | -
L-ribulose-5-phosphate 3-epimerase | L-Ribulose 5-phosphate ⇌ L-Xylulose 5-phosphate | cytosol | 5.1.3.22, 5.-.-.- | 1221261.3.24_38.peg | -
D-Xylonate hydro-lyase | D-Xylonate → 2-Dehydro-3-deoxy-D-xylonate + H2O | cytosol | 4.2.1.82 | B757_RS0112590 | -